A KEGG organism pathway
Organism: Pontibacillus sp. ALD_SL1 (Prokaryotes > Bacteria > Bacilli > Pontibacillus)
Genes are placed on KEGG's reference pathway by orthology. The organism may not use every step.
Only part of this genome's gene assignments is listed here.

Reactions
  L-Glutamine => Carbamoyl phosphate. 2 ATP + L-Glutamine + HCO3- + H2O <=> 2 ADP + Orthophosphate + L-Glutamate + Carbamoyl phosphate (R00575, EC 6.3.5.5). Catalysed by carbamoyl-phosphate synthase large subunit: carB (IMZ31_08195); carbamoyl-phosphate synthase small subunit: carA (IMZ31_08190).
  dUDP <=> dUTP. ATP + dUDP <=> ADP + dUTP (R02331, EC 2.7.4.6). Catalysed by nucleoside-diphosphate kinase: ndk (IMZ31_10100).
  dTMP => dTDP. ATP + dTMP <=> ADP + dTDP (R02094, EC 2.7.4.9). Catalysed by dTMP kinase: IMZ31_00230.
  dTDP <=> dTTP. ATP + dTDP <=> ADP + dTTP (R02093, EC 2.7.4.6). Catalysed by nucleoside-diphosphate kinase: ndk.
  UDP <=> UTP. ATP + UDP <=> ADP + UTP (R00156, EC 2.7.4.6). Catalysed by nucleoside-diphosphate kinase: ndk.
  CTP <=> CDP. ATP + CDP <=> ADP + CTP (R00570, EC 2.7.4.6). Catalysed by nucleoside-diphosphate kinase: ndk.
  Uracil => UMP. UMP + Diphosphate <=> Uracil + 5-Phospho-alpha-D-ribose 1-diphosphate (R00966, EC 2.4.2.9). Catalysed by uracil phosphoribosyltransferase: upp (IMZ31_17530); pyrimidine operon attenuation protein / uracil phosphoribosyltransferase: pyrR (IMZ31_08170).
  Uridine => UMP. ATP + Uridine <=> ADP + UMP (R00964, EC 2.7.1.48). Catalysed by uridine kinase: udk (IMZ31_13265).
  Uridine => UMP. UTP + Uridine <=> UDP + UMP (R00967). Catalysed by uridine kinase: udk.
  Uridine => UMP. GTP + Uridine <=> GDP + UMP (R00968, EC 2.7.1.48). Catalysed by uridine kinase: udk.
  Uridine => UMP. ITP + Uridine <=> IDP + UMP (R00970). Catalysed by uridine kinase: udk.
  Uridine => UMP. dGTP + Uridine <=> dGDP + UMP (R01880). Catalysed by uridine kinase: udk.
  Uridine => UMP. dTTP + Uridine <=> dTDP + UMP (R02097). Catalysed by uridine kinase: udk.
  Uridine => UMP. dCTP + Uridine <=> dCDP + UMP (R02327). Catalysed by uridine kinase: udk.
  Uridine => UMP. dUTP + Uridine <=> dUDP + UMP (R02332). Catalysed by uridine kinase: udk.
  dUMP => dUDP. ATP + dUMP <=> ADP + dUDP (R02098, EC 2.7.4.9). Catalysed by dTMP kinase: IMZ31_00230.
  Deoxyuridine => dUMP. ATP + Deoxyuridine <=> ADP + dUMP (R02099, EC 2.7.1.21). Catalysed by thymidine kinase: IMZ31_17625.
  Thymidine => dTMP. ATP + Thymidine <=> ADP + dTMP (R01567, EC 2.7.1.21). Catalysed by thymidine kinase: IMZ31_17625.
  dTTP => dTMP. dTTP + H2O <=> dTMP + Diphosphate (R11323, EC 3.6.1.-). Catalysed by nucleoside triphosphate pyrophosphatase: maf (IMZ31_13585).
  UTP => UMP. UTP + H2O <=> UMP + Diphosphate (R00662, EC 3.6.1.-). Catalysed by nucleoside triphosphate pyrophosphatase: maf.
  CTP => CMP. CTP + H2O <=> CMP + Diphosphate (R00515, EC 3.6.1.-). Catalysed by nucleoside triphosphate pyrophosphatase: maf.
  Cytidine => CMP. ATP + Cytidine <=> ADP + CMP (R00513, EC 2.7.1.48). Catalysed by uridine kinase: udk.
  Cytidine => CMP. UTP + Cytidine <=> UDP + CMP (R00516). Catalysed by uridine kinase: udk.
  dCDP <=> dCTP. ATP + dCDP <=> ADP + dCTP (R02326, EC 2.7.4.6). Catalysed by nucleoside-diphosphate kinase: ndk.
  dCMP => dUMP. dCMP + H2O <=> dUMP + Ammonia (R01663, EC 3.5.4.12). Catalysed by dCMP deaminase: IMZ31_13135.
  2'-Deoxy-5-hydroxymethylcytidine-5'-diphosphate => 2'-Deoxy-5-hydroxymethylcytidine-5'-triphosphate. 2'-Deoxy-5-hydroxymethylcytidine-5'-diphosphate + ATP <=> 2'-Deoxy-5-hydroxymethylcytidine-5'-triphosphate + ADP (R00139, EC 2.7.4.6). Catalysed by nucleoside-diphosphate kinase: ndk.
  Cytidine => CMP. GTP + Cytidine <=> GDP + CMP (R00517, EC 2.7.1.48). Catalysed by uridine kinase: udk.
  Cytidine => CMP. dATP + Cytidine <=> dADP + CMP (R01548). Catalysed by uridine kinase: udk.
  Cytidine => CMP. dGTP + Cytidine <=> dGDP + CMP (R02091). Catalysed by uridine kinase: udk.
  Cytidine => CMP. dCTP + Cytidine <=> dCDP + CMP (R02371). Catalysed by uridine kinase: udk.
  Cytidine => CMP. dUTP + Cytidine <=> dUDP + CMP (R02372). Catalysed by uridine kinase: udk.

This pathway is Pyrimidine metabolism - Pontibacillus sp. ALD_SL1.
KEGG pathway pona00240
Class: Metabolism > Nucleotide metabolism
